Pantothenate and coa biosynthesis in Saccharomyces cerevisiae S288C
Subsystem of The Consensus Genome-Scale Metabolic Model of Yeast (saranicolesousa/S4WC), a genome-scale metabolic model of Saccharomyces cerevisiae S288C. It holds 11 reactions and 11 genes.

reaction | equation | compartment | EC | gene rule | PMID
r_0019: 2-dehydropantoate 2-reductase | 2-dehydropantoate + H+ + NADPH → (R)-pantoate + NADP(+) | cytoplasm | 1.1.1.169 | PAN5 | -
r_0843: pantothenate synthase | (R)-pantoate + ATP + beta-alanine → (R)-pantothenate + AMP + diphosphate + H+ | cytoplasm | 6.3.2.1 | PAN6 | -
r_0842: pantothenate kinase | (R)-pantothenate + ATP → (R)-4'-phosphopantothenic acid + ADP + H+ | cytoplasm | 2.7.1.33 | CAB1 | -
r_0905: phosphopantothenate-cysteine ligase | (R)-4'-phosphopantothenic acid + CTP + L-cysteine → CMP + diphosphate + H+ + N-[(R)-4-phosphonopantothenoyl]-L-cysteine | cytoplasm | 6.3.2.5 | CAB2 | -
r_0906: phosphopantothenoylcysteine decarboxylase | H+ + N-[(R)-4-phosphonopantothenoyl]-L-cysteine → carbon dioxide + pantetheine 4'-phosphate | cytoplasm | 4.1.1.36 | CAB3 and SIS2 and VHS3 | -
r_0841: pantetheine-phosphate adenylyltransferase | ATP + H+ + pantetheine 4'-phosphate → 3'-dephospho-CoA + diphosphate | cytoplasm | 2.7.7.3 | CAB4 | 19266201
r_1736: dephospho-CoA kinase | 3'-dephospho-CoA + ATP → ADP + coenzyme A + H+ | cytoplasm | - | CAB5 | -
r_0063: 3-methyl-2-oxobutanoate hydroxymethyltransferase | 3-methyl-2-oxobutanoate + 5,10-methylenetetrahydrofolate + H2O → 2-dehydropantoate + THF | mitochondrion | 2.1.2.11 | ECM31 | -
r_0119: acyl carrier protein synthase | coenzyme A + H2O → adenosine 3',5'-bismonophosphate + 2 H+ + pantetheine 4'-phosphate | mitochondrion | 2.7.8.7 | PPT2 | -
r_1997: panthetheine-phosphate adenylyltransferase | ATP + H+ + pantetheine 4'-phosphate → 3'-dephospho-CoA + diphosphate | mitochondrion | - | - | -
r_0334: dephospho-CoA kinase | 3'-dephospho-CoA + ATP → ADP + coenzyme A + H+ | mitochondrion | 2.7.1.24 | CAB5 | -

Genes: PAN5, ECM31, PPT2, CAB5, CAB4, CAB1, PAN6, CAB2, CAB3, SIS2, VHS3